One subsystem of 584657.9 (emmamglass/ProbioticsAndWomensHealth), a genome-scale metabolic model of Intrasporangium chromatireducens Q5-1: 12 reactions and 9 genes.
The model file names no subsystems; reactions are grouped by the subsystem or pathway that their identifiers have in BiGG, VMH, KEGG or MetaCyc, so a group may be only a fragment of its pathway.
Gene identifiers with a prefix, such as rru:Rru_A1059, appear to be sequence matches in KEGG and can belong to other species.

1. PYRIDOXINE-4-DEHYDROGENASE-RXN, EC 1.1.1.65
   Pyridoxol + NADP ⇌ Pyridoxal + NADPH + H+  (cytosol)
   Genes: rru:Rru_A1059 or pfla:Pflav_072360

2. Rxnbwi-11.D, EC 2.7.1.35
   ATP + Pyridoxal ⇌ Pyridoxal phosphate + ADP + H+  (cytosol)
   Genes: ica:Intca_0131 or rsk:RSKD131_0231

3. O-Phospho-4-hydroxy-L-threonine phospho-lyase (adding water), EC 4.2.3.1
   4-(Phosphonooxy)-threonine + H2O → 4-Hydroxy-L-threonine + Phosphate  (cytosol)
   Genes: ica:Intca_2452 or sro:Sros_4372

4. O-Phospho-4-hydroxy-L-threonine:2-oxoglutarate aminotransferase, EC 2.6.1.52
   4-(Phosphonooxy)-threonine + 2-Oxoglutarate ⇌ 2-Oxo-3-hydroxy-4-phosphobutanoate + L-Glutamate  (cytosol)
   Genes: ica:Intca_0746

5. 2.7.1.35 (Plastidal), EC 2.7.1.-
   ATP + Pyridoxol ⇌ Pyridoxine phosphate + ADP + H+  (cytosol)
   Genes: ica:Intca_0131 or rsk:RSKD131_0231

6. 1.4.3.5 (Plastidal)
   O2 + Pyridoxine phosphate → Pyridoxal phosphate + H2O2  (cytosol)
   Genes: ica:Intca_0753

7. 2.7.1.35 (Plastidal)
   PM + ATP ⇌ Pyridoxamine phosphate + ADP + H+  (cytosol)
   Genes: ica:Intca_0131 or rsk:RSKD131_0231

8. 1.4.3.5 (Plastidal)
   H2O + O2 + Pyridoxamine phosphate → NH3 + Pyridoxal phosphate + H2O2  (cytosol)
   Genes: ica:Intca_0753

9. NAD-dependent threonine 4-phosphate dehydrogenase, EC 1.1.1.262
   NAD + 4-(Phosphonooxy)-threonine ⇌ 2-Amino-3-oxo-4-phosphonooxybutyrate + NADH + H+  (cytosol)
   Genes: rhj:HZY79_12550

10. rxn05116
   H+ + 2-Amino-3-oxo-4-phosphonooxybutyrate → 3-Amino-2-oxopropyl phosphate + CO2  (cytosol)
   Genes: rhj:HZY79_12550

11. Pyridoxine:oxygen oxidoreductase (deaminating), EC 1.1.3.12, 1.4.3.5
   O2 + Pyridoxol → H2O2 + Pyridoxal  (cytosol)
   Genes: ica:Intca_0753

12. Pyridoxamine:oxygen oxidoreductase (deaminating), EC 1.4.3.5
   PM + H2O + O2 → NH3 + H2O2 + Pyridoxal  (cytosol)
   Genes: ica:Intca_0753

Subsystem: Vitamin B6 metabolism